One subsystem of 2585118.3 (emmamglass/ProbioticsAndWomensHealth), a genome-scale metabolic model of Alistipes communis: 14 reactions and 15 genes.
The model file names no subsystems; reactions are grouped by the subsystem or pathway that their identifiers have in BiGG, VMH, KEGG or MetaCyc, so a group may be only a fragment of its pathway.
The model names genes by KEGG entries, such as puv:PUV_21100. These are probably homologs, not this organism's own genes.

- Shikimate + NADP <=> NADPH + H+ + 3-Dehydroshikimate in the cytosol. Shikimate 5-Dehydrogenase (EC 1.1.1.25, 1.1.1.282), encoded by puv:PUV_21100 or msu:MS0133 or acou:A5CBH24_23680.
- 5-Dehydroquinate <=> 3-Dehydroshikimate + H2O in the cytosol. 3-DEHYDROQUINATE-DEHYDRATASE-RXN (EC 4.2.1.10), encoded by puv:PUV_21100 or acou:A5CBH24_02250.
- Pretyrosine + H+ => L-Phenylalanine + H2O + CO2 in the cytosol. L-Arogenate hydro-lyase (decarboxylating) (EC 4.2.1.51, 4.2.1.91), encoded by acou:A5CBH24_08890.
- Oxaloacetate + Pretyrosine <=> L-Aspartate + Prephenate in the cytosol. L-arogenate:2-oxoglutarate aminotransferase (EC 2.6.1.57, 2.6.1.78), encoded by mdv:C5Q96_00430.
- Prephenate + H+ => Phenylpyruvate + H2O + CO2 in the cytosol. Prephenate Dehydratase (EC 4.2.1.51, 4.2.1.91), encoded by acou:A5CBH24_08890.
- NAD + Prephenate => NADH + CO2 + p-hydroxyphenylpyruvate in the cytosol. Prephenate Dehydrogenase (EC 1.3.1.12), encoded by acou:A5CBH24_02730.
- Anthranilate + PRPP => N-5-phosphoribosyl-anthranilate + PPi + H+ in the cytosol. ANPRT (EC 2.4.2.18), encoded by daa:AKL17_1428.
- ATP + Shikimate <=> ADP + H+ + 3-phosphoshikimate in the cytosol. ATP:shikimate 3-phosphotransferase (EC 2.7.1.71), encoded by acou:A5CBH24_19420.
- 3-phosphoshikimate + Phosphoenolpyruvate => 5-O--1-Carboxyvinyl-3-phosphoshikimate + Phosphate in the cytosol. 3-Phosphoshikimate 1-Carboxyvinyltransferase (EC 2.5.1.19), encoded by een:BBD30_05545 or acou:A5CBH24_02660.
- 5-O--1-Carboxyvinyl-3-phosphoshikimate => Chorismate + Phosphate in the cytosol. Chorismate Synthase (EC 4.2.3.5), encoded by acou:A5CBH24_02670.
- Chorismate => Prephenate in the cytosol. Chorismate Mutase (EC 5.4.99.5), encoded by acou:A5CBH24_08900.
- Indoleglycerol phosphate <=> indol + Glyceraldehyde3-phosphate in the cytosol. (1S,2R)-1-C-(Indol-3-Yl)Glycerol 3-Phosphate D-Glyceraldehyde-3-Phosphate-Lyase (EC 4.1.2.8, 4.2.1.20), encoded by acou:A5CBH24_08880.
- L-Serine + indol => L-Tryptophan + H2O in the cytosol. L-Serine hydro-lyase (adding indoleglycerol-phosphate) (EC 4.2.1.122, 4.2.1.20), encoded by acou:A5CBH24_08880.
- DAHP => Phosphate + 5-Dehydroquinate in the cytosol. 3-Dehydroquinate-Synthase-Rxn.D (EC 4.2.3.4), encoded by acou:A5CBH24_26260.

Subsystem: Phenylalanine, tyrosine and tryptophan biosynthesis